Biosynthesis of secondary metabolites - Anthonomus grandis grandis (boll weevil) (part 2 of 2)
KEGG pathway agrg01110
Organism: Anthonomus grandis grandis (boll weevil) (Eukaryotes > Animals > Insects > Coleoptera)
Projected from a reference pathway through KEGG orthologs, so not all of it need apply to this organism.
Only part of this genome's gene assignments is listed here.

## Further reactions
  Links Triacylglycerol and 1,2-Diacyl-sn-glycerol. Triacylglycerol + CoA <=> 1,2-Diacyl-sn-glycerol + Acyl-CoA (R02251, EC 2.3.1.20). Catalysed by diacylglycerol O-acyltransferase 1: mdy (126745228).
  Phosphatidylcholine <=> (9Z,12Z,15Z)-Octadecatrienoic acid. Phosphatidylcholine + H2O <=> 1-Acyl-sn-glycero-3-phosphocholine + (9Z,12Z,15Z)-Octadecatrienoic acid (R07859, EC 3.1.1.4). Catalysed by secretory phospholipase A2: 126733530, 126733790, 126736632; calcium-independent phospholipase A2: iPLA2-VIA (126739665).
  Phosphatidylethanolamine <=> 1,2-Diacyl-sn-glycerol. Phosphatidylethanolamine + H2O <=> 1,2-Diacyl-sn-glycerol + Ethanolamine phosphate (R02052, EC 3.1.4.62). Catalysed by sphingomyelin synthase / ceramide phosphoethanolamine synthase / phosphatidylethanolamine phospholipase C: 126750301; ceramide phosphoethanolamine synthase / phosphatidylethanolamine phospholipase C: 126740580.
  Phosphatidylethanolamine <=> 1,2-Diacyl-sn-glycerol. CDP-ethanolamine + 1,2-Diacyl-sn-glycerol <=> CMP + Phosphatidylethanolamine (R02057, EC 2.7.8.1). Catalysed by ethanolaminephosphotransferase: bbc (126738963), 126747463.
  ADP <=> ATP. ATP + NDP <=> ADP + Nucleoside triphosphate (R00331, EC 2.7.4.6). Catalysed by nucleoside-diphosphate kinase: 126736258, awd (126739105), 126739886.
  L-Ornithine <=> L-Glutamate 5-semialdehyde. L-Ornithine + 2-Oxoglutarate <=> L-Glutamate 5-semialdehyde + L-Glutamate (R00667, EC 2.6.1.13). Catalysed by ornithine--oxo-acid transaminase: Oat (126741721).
  L-Glutamate 5-semialdehyde <=> L-Glutamyl 5-phosphate. L-Glutamate 5-semialdehyde + Orthophosphate + NADP+ <=> L-Glutamyl 5-phosphate + NADPH + H+ (R03313, EC 1.2.1.41). Catalysed by delta-1-pyrroline-5-carboxylate synthetase: 126741035, 126741284.
  L-Ornithine <=> Putrescine. L-Ornithine <=> Putrescine + CO2 (R00670, EC 4.1.1.17). Catalysed by ornithine decarboxylase: 126736388, 126736572, 126743871.
  S-Adenosylmethioninamine + Putrescine <=> Spermidine. S-Adenosylmethioninamine + Putrescine <=> 5'-Methylthioadenosine + Spermidine (R01920, EC 2.5.1.16). Catalysed by spermidine synthase: 126740674.
  sn-Glycerol 3-phosphate <=> Glycerone phosphate. sn-Glycerol 3-phosphate + NAD+ <=> Glycerone phosphate + NADH + H+ (R00842, EC 1.1.1.8). Catalysed by glycerol-3-phosphate dehydrogenase (NAD+): Gpdh1 (126737159).
  sn-Glycerol 3-phosphate <=> Glycerone phosphate. sn-Glycerol 3-phosphate + FAD <=> Glycerone phosphate + FADH2 (R00848, EC 1.1.5.3). Catalysed by glycerol-3-phosphate dehydrogenase: Gpo1 (126744890).
  sn-Glycerol 3-phosphate <=> 1-Acyl-sn-glycerol 3-phosphate. sn-Glycerol 3-phosphate + Acyl-CoA <=> 1-Acyl-sn-glycerol 3-phosphate + CoA (R00851, EC 2.3.1.15). Catalysed by glycerol-3-phosphate O-acyltransferase 1/2: mino (126746270); glycerol-3-phosphate O-acyltransferase 3/4: 126741084, Gpat4 (126745402).
  D-Ribulose 5-phosphate <=> D-Xylulose 5-phosphate (R01529, EC 5.1.3.1). Catalysed by ribulose-phosphate 3-epimerase: Rpe (126734042).
  4-Hydroxy-3-polyprenylbenzoate <=> 3,4-Dihydroxy-5-polyprenylbenzoate. 4-Hydroxy-3-polyprenylbenzoate + 2 Reduced [2Fe-2S] ferredoxin + Oxygen + 2 H+ <=> 3,4-Dihydroxy-5-polyprenylbenzoate + 2 Oxidized [2Fe-2S] ferredoxin + H2O (R08770, EC 1.14.15.45). Catalysed by 4-hydroxy-3-polyprenylbenzoate 5-hydroxylase / 2-methoxy-6-polyprenylphenol 4-hydroxylase: Coq6 (126736228).
  3,4-Dihydroxy-5-polyprenylbenzoate <=> 3-Methoxy-4-hydroxy-5-polyprenylbenzoate. 3,4-Dihydroxy-5-polyprenylbenzoate + S-Adenosyl-L-methionine <=> 3-Methoxy-4-hydroxy-5-polyprenylbenzoate + S-Adenosyl-L-homocysteine (R08771, EC 2.1.1.114). Catalysed by polyprenyldihydroxybenzoate methyltransferase / 3-demethylubiquinol 3-O-methyltransferase: Coq3 (126735531).
  3-Methoxy-4-hydroxy-5-polyprenylbenzoate <=> 2-Polyprenyl-6-methoxyphenol. 3-Methoxy-4-hydroxy-5-polyprenylbenzoate <=> 2-Polyprenyl-6-methoxyphenol + CO2 (R08772, EC 4.1.1.130). Catalysed by 4-hydroxy-3-methoxy-5-polyprenylbenzoate decarboxylase: 126739104.
  2-Polyprenyl-6-methoxyphenol <=> 2-Polyprenyl-6-methoxy-1,4-benzoquinone. 2-Polyprenyl-6-methoxyphenol + Oxygen <=> 2-Polyprenyl-6-methoxy-1,4-benzoquinone + H2O (R08773, EC 1.14.13.-). Catalysed by 4-hydroxy-3-polyprenylbenzoate 5-hydroxylase / 2-methoxy-6-polyprenylphenol 4-hydroxylase: Coq6.
  2-Polyprenyl-6-methoxy-1,4-benzoquinone <=> 2-Polyprenyl-3-methyl-6-methoxy-1,4-benzoquinone. 2-Polyprenyl-6-methoxy-1,4-benzoquinone + S-Adenosyl-L-methionine <=> 2-Polyprenyl-3-methyl-6-methoxy-1,4-benzoquinone + S-Adenosyl-L-homocysteine (R08774). Catalysed by 2-methoxy-6-polyprenyl-1,4-benzoquinol methylase: 126749403, 126750458.
  2-Polyprenyl-3-methyl-6-methoxy-1,4-benzoquinone <=> 2-Polyprenyl-3-methyl-5-hydroxy-6-methoxy-1,4-benzoquinone. 2-Polyprenyl-3-methyl-6-methoxy-1,4-benzoquinone + Reduced acceptor + Oxygen <=> 2-Polyprenyl-3-methyl-5-hydroxy-6-methoxy-1,4-benzoquinone + Acceptor + H2O (R08775, EC 1.14.13.-). Catalysed by 3-demethoxyubiquinol 3-hydroxylase: Coq7.
  2-Polyprenyl-3-methyl-5-hydroxy-6-methoxy-1,4-benzoquinone <=> Ubiquinone. 2-Polyprenyl-3-methyl-5-hydroxy-6-methoxy-1,4-benzoquinone + S-Adenosyl-L-methionine <=> Ubiquinone + S-Adenosyl-L-homocysteine (R08781, EC 2.1.1.64). Catalysed by polyprenyldihydroxybenzoate methyltransferase / 3-demethylubiquinol 3-O-methyltransferase: Coq3.
  2-Polyprenyl-3-methyl-6-methoxy-1,4-benzoquinone <=> 2-Polyprenyl-3-methyl-5-hydroxy-6-methoxy-1,4-benzoquinone. 2-Polyprenyl-3-methyl-6-methoxy-1,4-benzoquinone + NADH + Oxygen <=> 2-Polyprenyl-3-methyl-5-hydroxy-6-methoxy-1,4-benzoquinone + NAD+ + H2O (R13408, EC 1.14.13.253). Catalysed by 3-demethoxyubiquinone 3-hydroxylase (NADH): Coq7.
  D-Fructose 6-phosphate <=> D-Fructose 1,6-bisphosphate. ATP + D-Fructose 6-phosphate <=> ADP + D-Fructose 1,6-bisphosphate (R00756, EC 2.7.1.11). Catalysed by 6-phosphofructokinase 1: 126734422.
  D-Fructose 1,6-bisphosphate <=> Glycerone phosphate + D-Glyceraldehyde 3-phosphate (R01068, EC 4.1.2.13). Catalysed by fructose-bisphosphate aldolase, class I: 126733626.
  D-Glyceraldehyde 3-phosphate <=> Glycerone phosphate (R01015, EC 5.3.1.1). Catalysed by triosephosphate isomerase (TIM): Tpi (126738628).
  D-Glyceraldehyde 3-phosphate <=> 3-Phospho-D-glyceroyl phosphate. D-Glyceraldehyde 3-phosphate + Orthophosphate + NAD+ <=> 3-Phospho-D-glyceroyl phosphate + NADH + H+ (R01061, EC 1.2.1.12). Catalysed by glyceraldehyde 3-phosphate dehydrogenase (phosphorylating): 126740102, 126740149, 126746736, 126746856.
  D-Glyceraldehyde 3-phosphate + D-Fructose 6-phosphate <=> D-Erythrose 4-phosphate + D-Xylulose 5-phosphate. D-Fructose 6-phosphate + D-Glyceraldehyde 3-phosphate <=> D-Erythrose 4-phosphate + D-Xylulose 5-phosphate (R01067, EC 2.2.1.1). Catalysed by transketolase: 126744589, 126748498.
  D-Glyceraldehyde 3-phosphate + Sedoheptulose 7-phosphate <=> D-Xylulose 5-phosphate + D-Ribose 5-phosphate. Sedoheptulose 7-phosphate + D-Glyceraldehyde 3-phosphate <=> D-Ribose 5-phosphate + D-Xylulose 5-phosphate (R01641, EC 2.2.1.1). Catalysed by transketolase: 126744589, 126748498.
  D-Ribose 5-phosphate <=> 5-Phospho-alpha-D-ribose 1-diphosphate. ATP + D-Ribose 5-phosphate <=> AMP + 5-Phospho-alpha-D-ribose 1-diphosphate (R01049, EC 2.7.6.1). Catalysed by ribose-phosphate pyrophosphokinase: Prps (126739956).
  D-Ribose 5-phosphate <=> D-Ribulose 5-phosphate (R01056, EC 5.3.1.6). Catalysed by ribose 5-phosphate isomerase A: 126744459.
  D-Glyceraldehyde 3-phosphate + Sedoheptulose 7-phosphate <=> D-Erythrose 4-phosphate + D-Fructose 6-phosphate. Sedoheptulose 7-phosphate + D-Glyceraldehyde 3-phosphate <=> D-Erythrose 4-phosphate + D-Fructose 6-phosphate (R08575, EC 2.2.1.2). Catalysed by transaldolase: 126736599.
  D-Fructose 6-phosphate <=> D-Fructose 1,6-bisphosphate. D-Fructose 1,6-bisphosphate + H2O <=> D-Fructose 6-phosphate + Orthophosphate (R00762, EC 3.1.3.11). Catalysed by fructose-1,6-bisphosphatase I: 126748877.
  L-2-Aminoadipate <=> 2-Oxoadipate. L-2-Aminoadipate + 2-Oxoglutarate <=> 2-Oxoadipate + L-Glutamate (R01939, EC 2.6.1.39). Catalysed by kynurenine/2-aminoadipate aminotransferase: 126744793.
  2-Oxoadipate <=> Glutaryl-CoA. 2-Oxoadipate + CoA + NAD+ <=> Glutaryl-CoA + CO2 + NADH + H+ (R01933, EC 1.2.1.-). Catalysed by dihydrolipoyl dehydrogenase: 126736058; 2-oxoglutarate dehydrogenase E2 component (dihydrolipoamide succinyltransferase): 126736008; 2-oxoadipate dehydrogenase E1 component: 126734547.
  Glutaryl-CoA <=> Crotonoyl-CoA. Glutaryl-CoA + Electron-transferring flavoprotein <=> Crotonoyl-CoA + Reduced electron-transferring flavoprotein + CO2 (R02488, EC 1.3.8.6). Catalysed by glutaryl-CoA dehydrogenase: 126748587.
  L-2-Aminoadipate 6-semialdehyde <=> N6-(L-1,3-Dicarboxypropyl)-L-lysine. N6-(L-1,3-Dicarboxypropyl)-L-lysine + NAD+ + H2O <=> L-Glutamate + L-2-Aminoadipate 6-semialdehyde + NADH + H+ (R02313, EC 1.5.1.9). Catalysed by alpha-aminoadipic semialdehyde synthase: LKRSDH (126748485).
  N6-(L-1,3-Dicarboxypropyl)-L-lysine <=> L-Lysine. N6-(L-1,3-Dicarboxypropyl)-L-lysine + NADP+ + H2O <=> L-Lysine + 2-Oxoglutarate + NADPH + H+ (R00716, EC 1.5.1.8). Catalysed by alpha-aminoadipic semialdehyde synthase: LKRSDH.
  L-2-Aminoadipate <=> L-2-Aminoadipate 6-semialdehyde. L-2-Aminoadipate 6-semialdehyde + NAD+ + H2O <=> L-2-Aminoadipate + NADH + H+ (R03102, EC 1.2.1.31). Catalysed by aldehyde dehydrogenase family 7 member A1: Aldh7A1.
  L-2-Aminoadipate <=> L-2-Aminoadipate 6-semialdehyde. L-2-Aminoadipate 6-semialdehyde + NADP+ + H2O <=> L-2-Aminoadipate + NADPH + H+ (R03103, EC 1.2.1.31). Catalysed by aldehyde dehydrogenase family 7 member A1: Aldh7A1.
  S-Adenosyl-L-methionine <=> S-Adenosylmethioninamine. S-Adenosyl-L-methionine + H+ <=> S-Adenosylmethioninamine + CO2 (R00178, EC 4.1.1.50). Catalysed by S-adenosylmethionine decarboxylase: 126734786.
  L-Arginine <=> Urea + L-Ornithine. L-Arginine + H2O <=> L-Ornithine + Urea (R00551, EC 3.5.3.1). Catalysed by arginase: arg (126744106).
  L-Arginine <=> L-Citrulline. 2 L-Arginine + 4 Oxygen + 3 NADPH + 3 H+ <=> 2 Nitric oxide + 2 L-Citrulline + 3 NADP+ + 4 H2O (R00557, EC 1.14.13.39). Catalysed by nitric-oxide synthase, brain: Nos (126741878).
  Propanoyl-CoA <=> (S)-Methylmalonyl-CoA. ATP + Propanoyl-CoA + HCO3- <=> ADP + Orthophosphate + (S)-Methylmalonyl-CoA (R01859, EC 6.4.1.3). Catalysed by propionyl-CoA carboxylase alpha subunit: 126740577; propionyl-CoA carboxylase beta subunit: 126743973.
  Isocitrate <=> 2-Oxoglutarate. Isocitrate + NAD+ <=> 2-Oxoglutarate + CO2 + NADH + H+ (R00709, EC 1.1.1.41). Catalysed by isocitrate dehydrogenase (NAD+): Idh3a (126733905), 126745050, 126745243, Idh3b (126746041), Idh3g (126748728).
  Isocitrate <=> Oxalosuccinate. Isocitrate + NADP+ <=> Oxalosuccinate + NADPH + H+ (R01899, EC 1.1.1.42). Catalysed by isocitrate dehydrogenase: Idh (126742095), 126745753.
  Oxalosuccinate <=> 2-Oxoglutarate. Oxalosuccinate <=> 2-Oxoglutarate + CO2 (R00268, EC 1.1.1.42). Catalysed by isocitrate dehydrogenase: Idh, 126745753.
  (S)-Malate <=> Fumarate. (S)-Malate <=> Fumarate + H2O (R01082, EC 4.2.1.2). Catalysed by fumarate hydratase, class II: 126744102.
  D-Glucose 1-phosphate <=> alpha-D-Glucose 6-phosphate (R00959, EC 5.4.2.2). Catalysed by phosphoglucomutase: Pgm1 (126733643); phosphoglucomutase / phosphopentomutase: 126742732, 126748126.
  alpha-D-Glucose 6-phosphate <=> beta-D-Glucose 6-phosphate (R02739, EC 5.1.3.15, 5.3.1.9). Catalysed by glucose-6-phosphate 1-epimerase: 126743883, 126748348; glucose-6-phosphate isomerase: 126742063.
  beta-D-Glucose 6-phosphate <=> D-Glucono-1,5-lactone 6-phosphate. beta-D-Glucose 6-phosphate + NADP+ <=> D-Glucono-1,5-lactone 6-phosphate + NADPH + H+ (R02736, EC 1.1.1.363, 1.1.1.49). Catalysed by glucose-6-phosphate 1-dehydrogenase: Zw (126748936).
  D-Glucono-1,5-lactone 6-phosphate <=> 6-Phospho-D-gluconate. D-Glucono-1,5-lactone 6-phosphate + H2O <=> 6-Phospho-D-gluconate (R02035, EC 3.1.1.31). Catalysed by 6-phosphogluconolactonase: 126737419.
  6-Phospho-D-gluconate <=> D-Ribulose 5-phosphate. 6-Phospho-D-gluconate + NADP+ <=> D-Ribulose 5-phosphate + CO2 + NADPH + H+ (R01528, EC 1.1.1.44). Catalysed by 6-phosphogluconate dehydrogenase: 126740086.
  6-Phospho-D-gluconate <=> D-Ribulose 5-phosphate. 6-Phospho-D-gluconate + NAD+ <=> D-Ribulose 5-phosphate + CO2 + NADH + H+ (R10221, EC 1.1.1.343). Catalysed by 6-phosphogluconate dehydrogenase: 126740086.
  beta-D-Glucose 6-phosphate <=> D-Glucono-1,5-lactone 6-phosphate. beta-D-Glucose 6-phosphate + NAD+ <=> D-Glucono-1,5-lactone 6-phosphate + NADH + H+ (R10907, EC 1.1.1.363). Catalysed by glucose-6-phosphate 1-dehydrogenase: Zw.
  alpha-D-Glucose 6-phosphate <=> beta-D-Fructose 6-phosphate (R02740, EC 5.3.1.9). Catalysed by glucose-6-phosphate isomerase: 126742063.
  alpha-D-Glucose 6-phosphate <=> D-Fructose 6-phosphate (R13199, EC 5.3.1.9). Catalysed by glucose-6-phosphate isomerase: 126742063.
  D-Glucose 1-phosphate <=> D-Glucose 6-phosphate (R08639, EC 5.4.2.2). Catalysed by phosphoglucomutase: Pgm1.
  D-Glucose 6-phosphate <=> D-Glucose. ATP + D-Glucose <=> ADP + D-Glucose 6-phosphate (R00299, EC 2.7.1.1). Catalysed by hexokinase: 126740561, 126740562, 126740896.
  D-Glucose <=> D-Glucono-1,5-lactone. D-Glucose + Quinone <=> D-Glucono-1,5-lactone + Hydroquinone (R00305, EC 1.1.5.9). Catalysed by glucose 1-dehydrogenase (FAD, quinone): 126738945, 126740417, 126741245, 126744723.
  D-Glucono-1,5-lactone <=> D-Gluconic acid. D-Glucono-1,5-lactone + H2O <=> D-Gluconic acid (R01519, EC 3.1.1.17). Catalysed by gluconolactonase: 126740457, 126741858.
  D-Glucose 6-phosphate <=> D-Fructose 6-phosphate (R00771, EC 5.3.1.9). Catalysed by glucose-6-phosphate isomerase: 126742063.
  D-Glucose 6-phosphate <=> 1D-myo-Inositol 3-phosphate (R07324, EC 5.5.1.4). Catalysed by myo-inositol-1-phosphate synthase: 126737145.
  1D-myo-Inositol 3-phosphate <=> myo-Inositol. 1D-myo-Inositol 3-phosphate + H2O <=> myo-Inositol + Orthophosphate (R01187, EC 3.1.3.25). Catalysed by myo-inositol-1(or 4)-monophosphatase: 126739480, 126745410, 126745411, 126745412, 126745413.
  Starch <=> D-Glucose 1-phosphate. Starch + Orthophosphate <=> Amylose + D-Glucose 1-phosphate (R02111, EC 2.4.1.1). Catalysed by glycogen phosphorylase: 126738877; glycogen debranching enzyme: 126748151.
  Starch <=> Maltose + Dextrin. Starch <=> Dextrin + Maltose (R02112, EC 3.2.1.1). Catalysed by alpha-amylase: 126734398, 126737695.
  Maltodextrin <=> Maltose. Maltodextrin + H2O <=> Maltose (R11262, EC 3.2.1.1). Catalysed by alpha-amylase: 126734398, 126737695.
  alpha,alpha-Trehalose <=> D-Glucose. alpha,alpha-Trehalose + H2O <=> 2 D-Glucose (R00010, EC 3.2.1.28). Catalysed by alpha,alpha-trehalase: 126735169, 126737351, 126745534, 126745908, 126748159.
  Succinate <=> Succinyl-CoA. GTP + Succinate + CoA <=> GDP + Orthophosphate + Succinyl-CoA (R00432, EC 6.2.1.4). Catalysed by succinyl-CoA synthetase alpha subunit: 126741329, Scsalpha1 (126748917); succinyl-CoA synthetase beta subunit: ScsbetaG (126736060), ScsbetaA (126743735).
  Succinate <=> Succinyl-CoA. ITP + Succinate + CoA <=> IDP + Orthophosphate + Succinyl-CoA (R00727, EC 6.2.1.4). Catalysed by succinyl-CoA synthetase alpha subunit: 126741329, Scsalpha1; succinyl-CoA synthetase beta subunit: ScsbetaG, ScsbetaA.
  Succinate <=> Fumarate. Quinone + Succinate <=> Hydroquinone + Fumarate (R02164, EC 1.3.5.1). Catalysed by succinate dehydrogenase (ubiquinone) flavoprotein subunit: 126743385, SdhA (126746811); succinate dehydrogenase (ubiquinone) iron-sulfur subunit: SdhB (126742335), 126743889; succinate dehydrogenase (ubiquinone) cytochrome b560 subunit: 126747520; succinate dehydrogenase (ubiquinone) membrane anchor subunit: SdhD (126743070).
  L-Threonine <=> Glycine. L-Threonine <=> Glycine + Acetaldehyde (R00751, EC 4.1.2.48). Catalysed by threonine aldolase: 126744989.
  L-Threonine <=> 2-Oxobutanoate. L-Threonine <=> 2-Oxobutanoate + Ammonia (R00996, EC 4.3.1.19). Catalysed by threonine dehydratase: 126736592, 126736593.
  Fe-coproporphyrin III <=> Coproporphyrin III. Fe-coproporphyrin III + 2 H+ <=> Coproporphyrin III + Fe2+ (R11329, EC 4.99.1.9). Catalysed by protoporphyrin/coproporphyrin ferrochelatase: 126738921.
  Aminofructose 6-phosphate <=> Iminoerythrose 4-phosphate. Aminofructose 6-phosphate + D-Ribose 5-phosphate <=> Iminoerythrose 4-phosphate + Sedoheptulose 7-phosphate (R06590, EC 2.2.1.1). Catalysed by transketolase: 126744589, 126748498.
  AMP <=> ADP. ATP + AMP <=> 2 ADP (R00127, EC 2.7.4.3). Catalysed by adenylate kinase: 126739411, 126740412, Ak1 (126743644), Ak2 (126748230); adenylate kinase: Ak6 (126747656).
  AMP <=> IMP. AMP + H2O <=> IMP + Ammonia (R00181, EC 3.5.4.6). Catalysed by AMP deaminase: 126743365.
  IMP <=> 1-(5'-Phosphoribosyl)-5-formamido-4-imidazolecarboxamide. IMP + H2O <=> 1-(5'-Phosphoribosyl)-5-formamido-4-imidazolecarboxamide (R01127, EC 3.5.4.10). Catalysed by phosphoribosylaminoimidazolecarboxamide formyltransferase / IMP cyclohydrolase: 126736054.
  IMP <=> Xanthosine 5'-phosphate. IMP + NAD+ + H2O <=> Xanthosine 5'-phosphate + NADH + H+ (R01130, EC 1.1.1.205). Catalysed by IMP dehydrogenase: 126743374, 126748630.
  Xanthosine 5'-phosphate <=> Xanthosine. Xanthosine 5'-phosphate + H2O <=> Xanthosine + Orthophosphate (R02719, EC 3.1.3.5). Catalysed by 5'-nucleotidase: Nt5b (126736151), 126739243; 5'-nucleotidase: 126737747.
  Xanthosine <=> Xanthine. Xanthosine + Orthophosphate <=> Xanthine + alpha-D-Ribose 1-phosphate (R02297, EC 2.4.2.1). Catalysed by purine-nucleoside phosphorylase: 126747547.
  AMP <=> ADP. Nucleoside triphosphate + AMP <=> NDP + ADP (R00333, EC 2.7.4.10). Catalysed by nucleoside-triphosphate--adenylate kinase: Ak3 (126748231).
  L-Asparagine <=> L-Aspartate. L-Asparagine + H2O <=> L-Aspartate + Ammonia (R00485, EC 3.5.1.1). Catalysed by L-asparaginase / beta-aspartyl-peptidase: 126746734.
  Sulfate <=> Adenylyl sulfate. ATP + Sulfate <=> Diphosphate + Adenylyl sulfate (R00529, EC 2.7.7.4). Catalysed by 3'-phosphoadenosine 5'-phosphosulfate synthase: 126744088, 126747469.
  L-Asparagine <=> L-Aspartate. ATP + L-Aspartate + L-Glutamine + H2O <=> AMP + Diphosphate + L-Asparagine + L-Glutamate (R00578, EC 6.3.5.4). Catalysed by asparagine synthase (glutamine-hydrolysing): 126743719.
  N-Acetylornithine <=> L-Ornithine. N-Acetylornithine + H2O <=> Acetate + L-Ornithine (R00669, EC 3.5.1.14). Catalysed by aminoacylase: 126742497.
  (S)-Lactate <=> Pyruvate. (S)-Lactate + NAD+ <=> Pyruvate + NADH + H+ (R00703, EC 1.1.1.27). Catalysed by L-lactate dehydrogenase: 126734579, 126736510.
  Ethanol <=> Acetaldehyde. Ethanol + NADP+ <=> Acetaldehyde + NADPH + H+ (R00746, EC 1.1.1.2). Catalysed by alcohol dehydrogenase (NADP+): 126736395, 126748758.
  Ethanol <=> Acetaldehyde. Ethanol + NAD+ <=> Acetaldehyde + NADH + H+ (R00754, EC 1.1.1.1). Catalysed by S-(hydroxymethyl)glutathione dehydrogenase / alcohol dehydrogenase: Fdh (126733804).
  5-Phosphoribosylamine <=> 5-Phospho-alpha-D-ribose 1-diphosphate. 5-Phosphoribosylamine + Diphosphate + L-Glutamate <=> L-Glutamine + 5-Phospho-alpha-D-ribose 1-diphosphate + H2O (R01072, EC 2.4.2.14). Catalysed by amidophosphoribosyltransferase: 126734350, 126738405.
  L-Leucine <=> 4-Methyl-2-oxopentanoate. L-Leucine + 2-Oxoglutarate <=> 4-Methyl-2-oxopentanoate + L-Glutamate (R01090, EC 2.6.1.42). Catalysed by branched-chain amino acid aminotransferase: Bcat.
  Butanoyl-CoA <=> Crotonoyl-CoA. Butanoyl-CoA + FAD <=> FADH2 + Crotonoyl-CoA (R01175, EC 1.3.3.6, 1.3.8.1, 1.3.8.7). Catalysed by acyl-CoA oxidase: 126742330, 126742569, 126742570, 126746605, ACOX1; butyryl-CoA dehydrogenase: 126737561, Arc42 (126740278); acyl-CoA dehydrogenase: Mcad (126747235); short-chain 2-methylacyl-CoA dehydrogenase: 126734028.
  alpha-D-Glucose <=> beta-D-Glucose (R01602, EC 5.1.3.3). Catalysed by aldose 1-epimerase: 126746516, 126746518.
  beta-D-Glucose <=> beta-D-Glucose 6-phosphate. ATP + beta-D-Glucose <=> ADP + beta-D-Glucose 6-phosphate (R01600, EC 2.7.1.1). Catalysed by hexokinase: 126740561, 126740562, 126740896.
  alpha-D-Glucose <=> alpha-D-Glucose 6-phosphate. ATP + alpha-D-Glucose <=> ADP + alpha-D-Glucose 6-phosphate (R01786, EC 2.7.1.1). Catalysed by hexokinase: 126740561, 126740562, 126740896.
  (S)-3-Hydroxybutanoyl-CoA <=> Acetoacetyl-CoA. (S)-3-Hydroxybutanoyl-CoA + NAD+ <=> Acetoacetyl-CoA + NADH + H+ (R01975, EC 1.1.1.35). Catalysed by 3-hydroxyacyl-CoA dehydrogenase: 126746691, 126746693.
  2-Hexaprenyl-3-methyl-5-hydroxy-6-methoxy-1,4-benzoquinone <=> Ubiquinone-6. 2-Hexaprenyl-3-methyl-5-hydroxy-6-methoxy-1,4-benzoquinone + S-Adenosyl-L-methionine <=> Ubiquinone-6 + S-Adenosyl-L-homocysteine (R02175, EC 2.1.1.64). Catalysed by polyprenyldihydroxybenzoate methyltransferase / 3-demethylubiquinol 3-O-methyltransferase: Coq3.
  Bilirubin <=> Bilirubin beta-diglucuronide. 2 UDP-glucuronate + Bilirubin <=> 2 UDP + Bilirubin beta-diglucuronide (R02389, EC 2.4.1.17). Catalysed by glucuronosyltransferase: 126735957, 126739701, 126740874, 126741165, Ugt36E1 (126742913), 126747290, 126747293, 126747552, 126747833, 126749482, 126750108, 126750350.
  Bilirubin beta-diglucuronide <=> D-Urobilinogen. Bilirubin beta-diglucuronide + 2 H2O + 3 Reduced acceptor <=> D-Urobilinogen + 2 D-Glucuronate + 3 Acceptor (R04979, EC 3.2.1.31). Catalysed by beta-glucuronidase: 126741183, 126741345, 126744031.
  Bilirubin <=> Biliverdin. Bilirubin + NAD+ <=> Biliverdin + NADH + H+ (R02391, EC 1.3.1.24). Catalysed by biliverdin reductase / flavin reductase: 126736645.
  Bilirubin <=> Biliverdin. Bilirubin + NADP+ <=> Biliverdin + NADPH + H+ (R02393, EC 1.3.1.24). Catalysed by biliverdin reductase / flavin reductase: 126736645.
  Long-chain acyl-CoA <=> Long-chain alcohol. Long-chain acyl-CoA + 2 NADPH + 2 H+ <=> Long-chain alcohol + 2 NADP+ + CoA (R10104, EC 1.2.1.84). Catalysed by alcohol-forming fatty acyl-CoA reductase: 126733560, 126735726, 126737738, 126737883, 126738436, 126738437, 126738859, 126739007, 126740098, 126740099, 126743422, 126745061, 126748652, 126750263, 126750443, 126750445, 126750657, 126750704.
  (S)-3-Hydroxybutanoyl-CoA <=> Crotonoyl-CoA. (S)-3-Hydroxybutanoyl-CoA <=> Crotonoyl-CoA + H2O (R03026, EC 4.2.1.17). Catalysed by enoyl-CoA hydratase: Echs1 (126746694); enoyl-CoA hydratase / long-chain 3-hydroxyacyl-CoA dehydrogenase: Mtpalpha (126743588).
  (S)-2-Methylbutanoyl-CoA <=> 2-Methylbut-2-enoyl-CoA. (S)-2-Methylbutanoyl-CoA + Acceptor <=> 2-Methylbut-2-enoyl-CoA + Reduced acceptor (R03172, EC 1.3.8.1, 1.3.8.5, 1.3.8.7). Catalysed by butyryl-CoA dehydrogenase: 126737561, Arc42; acyl-CoA dehydrogenase: Mcad; short-chain 2-methylacyl-CoA dehydrogenase: 126734028.
  Links (S)-2-Methylbutanoyl-CoA and CoA. (S)-2-Methylbutanoyl-CoA + Enzyme N6-(dihydrolipoyl)lysine <=> CoA + [Dihydrolipoyllysine-residue (2-methylpropanoyl)transferase] S-(2-methylbutanoyl)dihydrolipoyllysine (R03174, EC 2.3.1.168). Catalysed by 2-oxoisovalerate dehydrogenase E2 component (dihydrolipoyl transacylase): Dbct (126748783).
  (2E,6E)-Farnesol <=> 2-trans,6-trans-Farnesal. (2E,6E)-Farnesol + NADP+ <=> 2-trans,6-trans-Farnesal + NADPH + H+ (R03264, EC 1.1.1.216). Catalysed by NADP+-dependent farnesol dehydrogenase: 126738236, 126743185, 126743193, 126746553, 126746560, 126746633, 126748761.
  5-Phosphoribosylamine <=> 5'-Phosphoribosylglycinamide. ATP + 5-Phosphoribosylamine + Glycine <=> ADP + Orthophosphate + 5'-Phosphoribosylglycinamide (R04144, EC 6.3.4.13). Catalysed by phosphoribosylamine--glycine ligase / phosphoribosylglycinamide formyltransferase / phosphoribosylformylglycinamidine cyclo-ligase: Gart (126746928).
  5'-Phosphoribosylglycinamide <=> 5'-Phosphoribosyl-N-formylglycinamide. 10-Formyltetrahydrofolate + 5'-Phosphoribosylglycinamide <=> Tetrahydrofolate + 5'-Phosphoribosyl-N-formylglycinamide (R04325, EC 2.1.2.2). Catalysed by phosphoribosylamine--glycine ligase / phosphoribosylglycinamide formyltransferase / phosphoribosylformylglycinamidine cyclo-ligase: Gart.
  5'-Phosphoribosyl-N-formylglycinamide <=> 2-(Formamido)-N1-(5'-phosphoribosyl)acetamidine. ATP + 5'-Phosphoribosyl-N-formylglycinamide + L-Glutamine + H2O <=> ADP + Orthophosphate + 2-(Formamido)-N1-(5'-phosphoribosyl)acetamidine + L-Glutamate (R04463, EC 6.3.5.3). Catalysed by phosphoribosylformylglycinamidine synthase: 126744648.
  2-(Formamido)-N1-(5'-phosphoribosyl)acetamidine <=> Aminoimidazole ribotide. ATP + 2-(Formamido)-N1-(5'-phosphoribosyl)acetamidine <=> ADP + Orthophosphate + Aminoimidazole ribotide (R04208, EC 6.3.3.1). Catalysed by phosphoribosylamine--glycine ligase / phosphoribosylglycinamide formyltransferase / phosphoribosylformylglycinamidine cyclo-ligase: Gart.
  1-(5-Phospho-D-ribosyl)-5-amino-4-imidazolecarboxylate <=> Aminoimidazole ribotide. 1-(5-Phospho-D-ribosyl)-5-amino-4-imidazolecarboxylate <=> Aminoimidazole ribotide + CO2 (R04209, EC 4.1.1.21). Catalysed by phosphoribosylaminoimidazole carboxylase / phosphoribosylaminoimidazole-succinocarboxamide synthase: Paics (126734352).
  1-(5-Phospho-D-ribosyl)-5-amino-4-imidazolecarboxylate <=> 1-(5'-Phosphoribosyl)-5-amino-4-(N-succinocarboxamide)-imidazole. ATP + 1-(5-Phospho-D-ribosyl)-5-amino-4-imidazolecarboxylate + L-Aspartate <=> ADP + Orthophosphate + 1-(5'-Phosphoribosyl)-5-amino-4-(N-succinocarboxamide)-imidazole (R04591, EC 6.3.2.6). Catalysed by phosphoribosylaminoimidazole carboxylase / phosphoribosylaminoimidazole-succinocarboxamide synthase: Paics.
  1-(5'-Phosphoribosyl)-5-amino-4-(N-succinocarboxamide)-imidazole <=> 1-(5'-Phosphoribosyl)-5-amino-4-imidazolecarboxamide. 1-(5'-Phosphoribosyl)-5-amino-4-(N-succinocarboxamide)-imidazole <=> Fumarate + 1-(5'-Phosphoribosyl)-5-amino-4-imidazolecarboxamide (R04559, EC 4.3.2.2). Catalysed by adenylosuccinate lyase: 126737126.
  1-(5'-Phosphoribosyl)-5-amino-4-imidazolecarboxamide <=> 1-(5'-Phosphoribosyl)-5-formamido-4-imidazolecarboxamide. 10-Formyltetrahydrofolate + 1-(5'-Phosphoribosyl)-5-amino-4-imidazolecarboxamide <=> Tetrahydrofolate + 1-(5'-Phosphoribosyl)-5-formamido-4-imidazolecarboxamide (R04560, EC 2.1.2.3). Catalysed by phosphoribosylaminoimidazolecarboxamide formyltransferase / IMP cyclohydrolase: 126736054.
  (2S,3S)-3-Hydroxy-2-methylbutanoyl-CoA <=> 2-Methylacetoacetyl-CoA. (2S,3S)-3-Hydroxy-2-methylbutanoyl-CoA + NAD+ <=> 2-Methylacetoacetyl-CoA + NADH + H+ (R04203, EC 1.1.1.178, 1.1.1.35). Catalysed by 3-hydroxyacyl-CoA dehydrogenase: 126746691, 126746693; 3-hydroxyacyl-CoA dehydrogenase / 3-hydroxy-2-methylbutyryl-CoA dehydrogenase: scu (126735339), 126739758, 126743681.
  (2S,3S)-3-Hydroxy-2-methylbutanoyl-CoA <=> 2-Methylbut-2-enoyl-CoA. (2S,3S)-3-Hydroxy-2-methylbutanoyl-CoA <=> 2-Methylbut-2-enoyl-CoA + H2O (R04204, EC 4.2.1.17). Catalysed by enoyl-CoA hydratase: Echs1; enoyl-CoA hydratase / long-chain 3-hydroxyacyl-CoA dehydrogenase: Mtpalpha.
  1,7-Dimethylxanthine <=> 1,7-Dimethyluric acid. 1,7-Dimethylxanthine + Oxygen + H2O <=> 1,7-Dimethyluric acid + Hydrogen peroxide (R07977, EC 1.17.3.2). Catalysed by xanthine dehydrogenase/oxidase: 126739767, 126741988, 126742030, 126742065, 126745822.
  Very-long-chain (3R)-3-hydroxyacyl-CoA <=> Very-long-chain 3-oxoacyl-CoA. Very-long-chain (3R)-3-hydroxyacyl-CoA + NADP+ <=> Very-long-chain 3-oxoacyl-CoA + NADPH + H+ (R10826, EC 1.1.1.330). Catalysed by 17beta-estradiol 17-dehydrogenase / very-long-chain 3-oxoacyl-CoA reductase: spidey (126748588).
  Very-long-chain (3R)-3-hydroxyacyl-CoA <=> Very-long-chain trans-2,3-dehydroacyl-CoA. Very-long-chain (3R)-3-hydroxyacyl-CoA <=> Very-long-chain trans-2,3-dehydroacyl-CoA + H2O (R10827, EC 4.2.1.134). Catalysed by very-long-chain (3R)-3-hydroxyacyl-CoA dehydratase: Hacd2 (126736329), Hacd1 (126736714).
  Very-long-chain trans-2,3-dehydroacyl-CoA <=> Very-long-chain acyl-CoA. Very-long-chain acyl-CoA + NADP+ <=> Very-long-chain trans-2,3-dehydroacyl-CoA + NADPH + H+ (R10828, EC 1.3.1.93). Catalysed by very-long-chain enoyl-CoA reductase: Sc2 (126748586).
  UDP-glucose <=> D-Glucose 1-phosphate. UTP + D-Glucose 1-phosphate <=> Diphosphate + UDP-glucose (R00289, EC 2.7.7.9). Catalysed by UTP--glucose-1-phosphate uridylyltransferase: 126736893.
  UDP-glucose <=> Amylose. UDP-glucose + Amylose <=> UDP + Amylose (R00292, EC 2.4.1.11). Catalysed by glycogen synthase: GlyS (126740131).
  D-Fructose <=> D-Fructose 6-phosphate. ATP + D-Fructose <=> ADP + D-Fructose 6-phosphate (R00760, EC 2.7.1.1). Catalysed by hexokinase: 126740561, 126740562, 126740896.
  Sucrose <=> D-Fructose. Sucrose + H2O <=> D-Fructose + D-Glucose (R00801, EC 3.2.1.20, 3.2.1.26). Catalysed by alpha-glucosidase: 126737257, 126737258, 126740479; beta-fructofuranosidase: 126738171; lysosomal alpha-glucosidase: 126734155, 126739398.
  UDP-glucose <=> alpha,alpha'-Trehalose 6-phosphate. UDP-glucose + alpha-D-Glucose 6-phosphate <=> UDP + alpha,alpha'-Trehalose 6-phosphate (R02737, EC 2.4.1.15). Catalysed by trehalose 6-phosphate synthase/phosphatase: Tps1 (126741605).
  alpha,alpha'-Trehalose 6-phosphate <=> alpha,alpha-Trehalose. alpha,alpha'-Trehalose 6-phosphate + H2O <=> alpha,alpha-Trehalose + Orthophosphate (R02778, EC 3.1.3.12). Catalysed by trehalose 6-phosphate synthase/phosphatase: Tps1.
  (S)-3-Methyl-2-oxopentanoic acid + Enzyme N6-(lipoyl)lysine <=> [Dihydrolipoyllysine-residue (2-methylpropanoyl)transferase] S-(2-methylbutanoyl)dihydrolipoyllysine + CO2 (R04225, EC 1.2.4.4). Catalysed by 2-oxoisovalerate dehydrogenase E1 component subunit alpha: BckdhA (126746012); 2-oxoisovalerate dehydrogenase E1 component subunit beta: BckdhB (126741946).
  Enzyme N6-(dihydrolipoyl)lysine + NAD+ <=> Enzyme N6-(lipoyl)lysine + NADH + H+ (R07618, EC 1.8.1.4). Catalysed by dihydrolipoyl dehydrogenase: 126736058.

## Other genes on the map
  126739360: putative inositol monophosphatase 3 [K15759; EC 3.1.3.7]

## Modules complete in this genome
  C10-C20 isoprenoid biosynthesis, non-plant eukaryotes (M00367)
  C5 isoprenoid biosynthesis, mevalonate pathway (M00095)
  Heme biosynthesis, animals and fungi, glycine => heme (M00868)
